D-Glutamine and D-glutamate metabolism in Thermobispora bispora (strain ATCC 19993 / DSM 43833 / CBS 139.67 / JCM 10125 / NBRC 14880 / R51)
Subsystem of Path2Models BMID000000141770, a genome-scale metabolic model of Thermobispora bispora (strain ATCC 19993 / DSM 43833 / CBS 139.67 / JCM 10125 / NBRC 14880 / R51). It holds 6 reactions and 22 genes.
The model assigns no subsystems; reactions are grouped by the KEGG pathway of their KEGG reaction, so a group may be only a fragment of its pathway. Arrows are two-way because the pipeline did not curate directions.

1. UDP-N-acetylmuramoyl-L-alanine:D-glutamate ligase(ADP-forming) (MNXR5205_i), EC 6.3.2.9
   H(+) + ADP + phosphate + UDP-N-acetylmuramoyl-L-alanyl-D-glutamate(4-) <=> UDP-N-acetylmuramoyl-L-alaninate(3-) + ATP + D-glutamate  (intracellular)
   Genes: Tbis_1405 or MetaCyc_GHSI_1428_MONOMER

2. glutamate racemase (MNXR31606_i), EC 5.1.1.3
   L-glutamate <=> D-glutamate  (intracellular)
   Genes: Tbis_0940 or MetaCyc_GHSI_957_MONOMER

3. UDP-N-acetylmuramate:L-alanine ligase (ADP-forming) (MNXR55986_i), EC 6.3.2.8
   H(+) + UDP-N-acetylmuramoyl-L-alaninate(3-) + ADP + phosphate <=> ATP + L-alanine zwitterion + UDP-N-acetyl-alpha-D-muramate  (intracellular)
   Genes: Tbis_1408 or MetaCyc_GHSI_1431_MONOMER

4. L-Glutamine amidohydrolase (MNXR32746_i), EC 1.4.1.13, 1.4.7.1, 3.5.1.2, 3.5.1.38, 4.3.3.6, 6.3.5.4, 6.3.5.5
   H2O + L-glutamine zwitterion <=> NH4(+) + L-glutamate  (intracellular)
   Genes: Tbis_1258 or Tbis_1262 or Tbis_1738 or MetaCyc_GHSI_706_MONOMER or MetaCyc_GHSI_1378_MONOMER or MetaCyc_GHSI_2186_MONOMER or MetaCyc_GHSI_1377_MONOMER or MetaCyc_GHSI_1481_MONOMER or MetaCyc_GHSI_3118_MONOMER

5. L-glutamate:NAD+ oxidoreductase (deaminating) (MNXR32818_i), EC 1.4.1.2, 1.4.1.3, 1.4.1.4
   H2O + NAD(+) + L-glutamate <=> H(+) + NADH(2-) + NH4(+) + 2-oxoglutarate  (intracellular)
   Genes: Tbis_0789 or Tbis_2125 or Tbis_1458 or Tbis_1459 or Tbis_2568 or MetaCyc_GHSI_804_MONOMER

6. L-Glutamate:NADP+ oxidoreductase (deaminating) (MNXR33333_i), EC 1.4.1.13, 1.4.1.2, 1.4.1.3, 1.4.1.4
   H2O + NADP(+) + L-glutamate <=> H(+) + NH4(+) + 2-oxoglutarate + NADPH  (intracellular)
   Genes: Tbis_2125 or Tbis_0789 or Tbis_1458 or Tbis_1459 or Tbis_2568 or MetaCyc_GHSI_2158_MONOMER

Genes: Tbis_0789, Tbis_2125, Tbis_1458, Tbis_1459, Tbis_2568, MetaCyc_GHSI_804_MONOMER, MetaCyc_GHSI_2158_MONOMER, Tbis_1408, MetaCyc_GHSI_1431_MONOMER, Tbis_1405, MetaCyc_GHSI_1428_MONOMER, Tbis_0940, MetaCyc_GHSI_957_MONOMER, Tbis_1258, Tbis_1262, Tbis_1738, MetaCyc_GHSI_706_MONOMER, MetaCyc_GHSI_1378_MONOMER, MetaCyc_GHSI_2186_MONOMER, MetaCyc_GHSI_1377_MONOMER, MetaCyc_GHSI_1481_MONOMER, MetaCyc_GHSI_3118_MONOMER